# Cardiolipin Biosynthesis CL(20:3(11Z,14Z,17Z)/16:1(9Z)/18:1(9Z)/22:5(7Z,10Z,13Z,16Z,19Z)) (SMP0316201)

Organism: Mus musculus
Category: Metabolite Pathway / Metabolic

## Description
Cardiolipin (CL) is an important component of the inner mitochondrial membrane where it constitutes about 20% of the total lipid composition. It is essential for the optimal function of numerous enzymes that are involved in mitochondrial energy metabolism (Wikipedia). Cardiolipin biosynthesis occurs mainly in the mitochondria, but there also exists an alternative synthesis route for CDP-diacylglycerol that takes place in the endoplasmic reticulum. This second route may supplement this pathway. All membrane-localized enzymes are coloured dark green in the image. First, dihydroxyacetone phosphate (or glycerone phosphate) from glycolysis is used by the cytosolic enzyme glycerol-3-phosphate dehydrogenase [NAD(+)] to synthesize sn-glycerol 3-phosphate. Second, the mitochondrial outer membrane enzyme glycerol-3-phosphate acyltransferase esterifies an acyl-group to the sn-1 position of sn-glycerol 3-phosphate to form 1-acyl-sn-glycerol 3-phosphate (lysophosphatidic acid or LPA). Third, the enzyme 1-acyl-sn-glycerol-3-phosphate acyltransferase converts LPA into phosphatidic acid (PA or 1,2-diacyl-sn-glycerol 3-phosphate) by esterifying an acyl-group to the sn-2 position of the glycerol backbone. PA is then transferred to the inner mitochondrial membrane to continue cardiolipin synthesis. Fourth, magnesium-dependent phosphatidate cytidylyltransferase catalyzes the conversion of PA into CDP-diacylglycerol. Fifth, CDP-diacylglycerol--glycerol-3-phosphate 3-phosphatidyltransferase synthesizes phosphatidylglycerophosphate (PGP). Sixth, phosphatidylglycerophosphatase and protein-tyrosine phosphatase dephosphorylates PGP to form phosphatidylglycerol (PG). Last, cardiolipin synthase catalyzes the synthesis of cardiolipin by transferring a phosphatidyl group from a second CDP-diacylglycerol to PG. It requires a divalent metal cation cofactor.

## Reactions among these elements
1. Dihydroxyacetone phosphate + NADH => Glycerol 3-phosphate + NAD; enzyme: Glycerol-3-phosphate dehydrogenase [NAD(+)], cytoplasmic (Gpd1)

## Proteins
Glycerol-3-phosphate dehydrogenase [NAD(+)], cytoplasmic (Gpd1, P13707); Glycerol-3-phosphate dehydrogenase [NAD(+)], cytoplasmic (Gpd1, Q5DTS5); 1-Acyl-sn-glycerol-3-phosphate acyltransferase epsilon (Agpat5, Q9D1E8); 1-acyl-sn-glycerol-3-phosphate acyltransferase epsilon (Agpat5, Q8CGN6); Phosphatidate cytidylyltransferase 2 (Cds2, Q99L43); Phosphatidate cytidylyltransferase 2 (Cds2, Q6NSU1); CDP-diacylglycerol--glycerol-3-phosphate 3-phosphatidyltransferase, mitochondrial (Pgs1, Q8BHF7); CDP-diacylglycerol--glycerol-3-phosphate 3-phosphatidyltransferase, mitochondrial (Pgs1, Q8R4R7); Phosphatidylglycerophosphatase and protein-tyrosine phosphatase 1 (Ptpmt1, Q66GT5); Phosphatidylglycerophosphatase and protein-tyrosine phosphatase 1 (Ptpmt1, Q9D622); Glycerol-3-phosphate acyltransferase; Cardiolipin synthase

## Genes in the diagram
Gpam, Crls1

## Metabolites
CDP-DG(18:1(9Z)/22:5(7Z,10Z,13Z,16Z,19Z)); Coenzyme A; Cytidine monophosphate; Cytidine triphosphate; Dihydroxyacetone phosphate; Eicosatrienoyl-CoA; Glycerol 3-phosphate; Hydrogen Ion; NAD; NADH; Palmitoleyl-CoA; PG(16:0/16:0); Phosphate; Pyrophosphate; Water

## References
PMID 3027100, PMID 3755721, PMID 3015943, PMID 1721057, PMID 16682971, PMID 16141072